One subsystem of AGORA2 Yersinia enterocolitica IP 10393, a genome-scale metabolic model of Yersinia enterocolitica IP 10393, version 2.01: 23 reactions and 29 genes.

reaction | equation | compartment | EC | gene rule | PMID
L-aspartate oxidase | L-aspartate + Water + O2 -> Hydrogen peroxide + Ammonium + Oxaloacetate | cytosol | 1.4.3.16 | D322_RS18040 or WP_019083735.1 | -
L-aspartate oxidase | L-aspartate + Fumarate -> proton + Iminoaspartate + Succinate | cytosol | 1.4.3.16 | - | -
quinolinate synthase | Dihydroxyacetone phosphate + Iminoaspartate -> 2 Water + hydrogenphosphate + quinolinate(2-) | cytosol | 4.1.99.- | 1243181.3.2606.peg | -
Nicotinate-Nucleotide Diphosphorylase (Carboxylating) | 2 proton + 5-Phospho-alpha-D-ribose 1-diphosphate + quinolinate(2-) -> Carbon dioxide + Nicotinate D-ribonucleotide + Diphosphate | cytosol | 2.4.2.19 | 1243181.3.3728.peg | -
Nicotinate-Nucleotide Adenylyltransferase | ATP + proton + Nicotinate D-ribonucleotide -> Deamino-NAD+ + Diphosphate | cytosol | 2.7.7.1, 2.7.7.18 | 1243181.3.2686.peg | -
NAD synthase (nh3) | ATP + Deamino-NAD+ + Ammonium -> AMP + proton + Nicotinamide adenine dinucleotide + Diphosphate | cytosol | 6.3.1.5, 6.3.5.1 | 1243181.3.167.peg | -
NAD Synthase (Glutamine-Hydrolysing) | ATP + Deamino-NAD+ + L-glutamine + Water -> AMP + L-glutamate + proton + Nicotinamide adenine dinucleotide + Diphosphate | cytosol | 6.3.5.1 | D322_RS17920 or WP_005159441.1 | -
Deamino-NAD+ Nucleotidohydrolase | Deamino-NAD+ + Water <-> AMP + 2 proton + Nicotinate D-ribonucleotide | cytosol | 3.6.1.9 | WP_005157369.1 | -
Nicotinate-nucleotide dimethylbenzimidazole phosphoribosyltransferase | 5,6-Dimethylbenzimidazole + Nicotinate D-ribonucleotide -> N1-(5-Phospho-alpha-D-ribosyl)-5,6-dimethylbenzimidazole + proton + Nicotinate | cytosol | 2.4.2.21 | D322_RS08415 or WP_005157617.1 | -
NAPRTase | proton + Nicotinate + 5-Phospho-alpha-D-ribose 1-diphosphate -> Nicotinate D-ribonucleotide + Diphosphate | cytosol | 2.4.2.11 | WP_005159987.1 or D322_RS17100 | -
Nicotinate D-Ribonucleotide Phosphohydrolase | Water + Nicotinate D-ribonucleotide -> Nicotinate D-ribonucleoside + hydrogenphosphate | cytosol | 3.1.3.-, 3.1.3.5 | D322_RS07220 or D322_RS06630 | -
nucleotide phosphatase | proton + Nicotinate + alpha-D-Ribose 1-phosphate <-> Nicotinate D-ribonucleoside + hydrogenphosphate | cytosol | 2.4.2.1 | (D322_RS10885 or D322_RS02960) or WP_005159070.1 | -
L-aspartate oxidase | L-aspartate + O2 -> Hydrogen peroxide + proton + Iminoaspartate | cytosol | 1.4.3.16 | 1243181.3.140.peg | -
Aldehyde:Oxygen Oxidoreductase | 1-methylnicotinamide + Water + O2 -> N1-Methyl-4-Pyridone-5-Carboxamide + Hydrogen peroxide + proton | cytosol | 1.2.3.1 | WP_005164659.1 | -
Aldehyde:Oxygen Oxidoreductase | 1-methylnicotinamide + Water + O2 -> N1-Methyl-2-Pyridone-5-Carboxamide + Hydrogen peroxide + proton | cytosol | 1.2.3.1 | WP_005164659.1 | -
NAD diphosphatase | Water + Nicotinamide adenine dinucleotide -> AMP + 2 proton + NMN | cytosol | 3.6.1.22, 3.6.1.9 | WP_005157369.1 | -
nicotinamide-nucleotide adenylyltransferase | ATP + proton + NMN -> Nicotinamide adenine dinucleotide + Diphosphate | cytosol | 2.7.7.1, 2.7.7.18 | D322_RS20020 or D322_RS06890 | -
NMN phosphatase | ADP + proton + NMN -> ATP + N-Ribosylnicotinamide | cytosol | 3.1.3.2 | D322_RS20020 or D322_RS02785 | -
Purine-Nucleoside Phosphorylase | hydrogenphosphate + N-Ribosylnicotinamide <-> proton + Nicotinamide + alpha-D-Ribose 1-phosphate | cytosol | 2.4.2.-, 2.4.2.1 | (D322_RS02960 or D322_RS10885) or WP_005159070.1 | -
nicotinamidase | Water + Nicotinamide -> Nicotinate + Ammonium | cytosol | 3.5.1.19 | D322_RS11430 | -
NAD Kinase | ATP + Nicotinamide adenine dinucleotide -> ADP + proton + Nicotinamide adenine dinucleotide phosphate | cytosol | 2.7.1.23 | D322_RS18080 | -
NAD kinase (dTTP) | dTTP + Nicotinamide adenine dinucleotide -> dTDP + proton + Nicotinamide adenine dinucleotide phosphate | cytosol | 2.7.1.23 | D322_RS18080 | -
NAD(P) transhydrogenase (B-specific) | Nicotinamide adenine dinucleotide + Nicotinamide adenine dinucleotide phosphate - reduced <-> Nicotinamide adenine dinucleotide - reduced + Nicotinamide adenine dinucleotide phosphate | cytosol | 1.6.1.1 | D322_RS01280 or D322_RS10915 or (WP_005160918.1 or D322_RS10910) | -

Subsystem: NAD metabolism